One subsystem of Lactobacillus plantarum strain RI-140 (Tjmoutinho/Lactobacillus), a genome-scale metabolic model of Lactiplantibacillus plantarum: 3 reactions and 6 genes.
The model file names no subsystems; reactions are grouped by the subsystem or pathway that their identifiers have in BiGG, VMH, KEGG or MetaCyc, so a group may be only a fragment of its pathway.

1. ATP:acetate phosphotransferase, EC 2.7.2.1, 2.7.2.15
   ATP + Acetate <-> ADP + Acetylphosphate  (cytosol)
   Genes: 1590_._369_._peg_._1850 or 1590_._369_._peg_._2243 or 1590_._369_._peg_._2948

2. acetyl-CoA:phosphate acetyltransferase, EC 2.3.1.8
   Phosphate + Acetyl-CoA <-> CoA + Acetylphosphate  (cytosol)
   Genes: 1590_._369_._peg_._1988

3. L-arginine:taurine amidinotransferase, EC 2.1.4.1
   L-Arginine + Taurine <-> Ornithine + Taurocyamine  (cytosol)
   Genes: 1590_._369_._peg_._2093 or 1590_._369_._peg_._825

Genes: 1590_._369_._peg_._1850, 1590_._369_._peg_._2243, 1590_._369_._peg_._2948, 1590_._369_._peg_._2093, 1590_._369_._peg_._825, 1590_._369_._peg_._1988

Subsystem: Taurine and hypotaurine metabolism